A KEGG organism pathway
Organism: Saccharolobus islandicus HVE10/4 (Prokaryotes > Archaea > Thermoproteota > Saccharolobus)
Derived from the reference map by orthology, which does not show that the pathway is active here.

Reaction sequence 1 (genes listed for only part of it)
1) Uroporphyrinogen III => Precorrin 2. 2 S-Adenosyl-L-methionine + Uroporphyrinogen III <=> 2 S-Adenosyl-L-homocysteine + Precorrin 2 (R03194, EC 2.1.1.107). Catalysed by uroporphyrin-III C-methyltransferase: SiH_0232, SiH_2363.
2) Precorrin 2 => Sirohydrochlorin. Precorrin 2 + NAD+ <=> Sirohydrochlorin + NADH + H+ (R03947, EC 1.3.1.76). Catalysed by precorrin-2 dehydrogenase: SiH_1901.
3) Sirohydrochlorin => Cobalt-sirohydrochlorin. Sirohydrochlorin + Cobalt ion <=> Cobalt-sirohydrochlorin + 2 H+ (R05807, EC 4.99.1.3). Catalysed by sirohydrochlorin cobaltochelatase: SiH_1669.
4) Cobalt-sirohydrochlorin => Cobalt-factor III. Cobalt-sirohydrochlorin + S-Adenosyl-L-methionine <=> Cobalt-factor III + S-Adenosyl-L-homocysteine (R05808, EC 2.1.1.151). Catalysed by precorrin-2/cobalt-factor-2 C20-methyltransferase: SiH_0110.
5) Cobalt-factor III => Cobalt-precorrin 4. S-Adenosyl-L-methionine + Cobalt-factor III + Reduced acceptor <=> S-Adenosyl-L-homocysteine + Cobalt-precorrin 4 + Acceptor (R11580, EC 2.1.1.272). Catalysed by precorrin-3B C17-methyltransferase / cobalt-factor III methyltransferase: SiH_0113.
6) Cobalt-precorrin 4 => Cobalt-precorrin 5A. Cobalt-precorrin 4 + S-Adenosyl-L-methionine <=> Cobalt-precorrin 5A + S-Adenosyl-L-homocysteine (R05810, EC 2.1.1.271). Catalysed by precorrin-4/cobalt-precorrin-4 C11-methyltransferase: SiH_0109.
7) Cobalt-precorrin 5A => Cobalt-precorrin 5B. Cobalt-precorrin 5A + H2O <=> Cobalt-precorrin 5B + Acetaldehyde (R07772, EC 3.7.1.12). Catalysed by cobalt-precorrin 5A hydrolase: SiH_0108, SiH_1941.
8) Cobalt-precorrin 5B => Cobalt-precorrin 6. Cobalt-precorrin 5B + S-Adenosyl-L-methionine <=> Cobalt-precorrin 6 + S-Adenosyl-L-homocysteine (R07773, EC 2.1.1.195). Catalysed by cobalt-precorrin-5B (C1)-methyltransferase: SiH_0112.
9) Cobalt-precorrin 6 => Cobalt-dihydro-precorrin 6. Reaction R05812. No gene is listed for this step.
10) Cobalt-dihydro-precorrin 6 => Cobalt-precorrin 7. Cobalt-dihydro-precorrin 6 + S-Adenosyl-L-methionine <=> Cobalt-precorrin 7 + S-Adenosyl-L-homocysteine + CO2 (R07774, EC 2.1.1.196). Catalysed by cobalt-precorrin-6B (C15)-methyltransferase: SiH_0111.
11) Cobalt-precorrin 7 => Cobalt-precorrin 8. Cobalt-precorrin 7 + S-Adenosyl-L-methionine <=> Cobalt-precorrin 8 + S-Adenosyl-L-homocysteine (R07775, EC 2.1.1.289). Catalysed by cobalt-precorrin-7 (C5)-methyltransferase: SiH_0107.
12) Cobalt-precorrin 8 <=> Cobyrinate (R05814, EC 5.4.99.60). Catalysed by precorrin-8X/cobalt-precorrin-8 methylmutase: SiH_0114.
13) Cobyrinate => Cob(II)yrinate a,c diamide. Cobyrinate + 2 L-Glutamine + 2 ATP + 2 H2O <=> Cob(II)yrinate a,c diamide + 2 L-Glutamate + 2 ADP + 2 Orthophosphate (R05815, EC 6.3.5.11). Catalysed by cobyrinic acid a,c-diamide synthase: SiH_1674.

Reaction sequence 2 (genes listed for only part of it)
1) L-Glutamyl-tRNA(Glu) => (S)-4-Amino-5-oxopentanoate. L-Glutamyl-tRNA(Glu) + NADPH + H+ <=> (S)-4-Amino-5-oxopentanoate + tRNA(Glu) + NADP+ (R04109, EC 1.2.1.70). Catalysed by glutamyl-tRNA reductase: SiH_1900.
2) (S)-4-Amino-5-oxopentanoate => 5-Aminolevulinate. 5-Aminolevulinate <=> (S)-4-Amino-5-oxopentanoate (R02272, EC 5.4.3.8). Catalysed by glutamate-1-semialdehyde 2,1-aminomutase: SiH_1898.
3) 5-Aminolevulinate => Porphobilinogen. 2 5-Aminolevulinate <=> Porphobilinogen + 2 H2O (R00036, EC 4.2.1.24). Catalysed by porphobilinogen synthase: SiH_1899.
4) Porphobilinogen => Hydroxymethylbilane. 4 Porphobilinogen + H2O <=> Hydroxymethylbilane + 4 Ammonia (R00084, EC 2.5.1.61). Catalysed by hydroxymethylbilane synthase: SiH_1897.
5) Hydroxymethylbilane => Uroporphyrinogen III. Hydroxymethylbilane <=> Uroporphyrinogen III + H2O (R03165, EC 4.2.1.75). Catalysed by uroporphyrinogen-III synthase: SiH_1896.
6) Uroporphyrinogen III => Precorrin 2. Reaction R03194 (SiH_0232, SiH_2363), as in step 1 of reaction sequence 1.
7) Precorrin 2 => Sirohydrochlorin. Reaction R03947 (SiH_1901), as in step 2 of reaction sequence 1.
8) Sirohydrochlorin => Siroheme. Reaction R02864. No gene is listed for this step.

Reaction sequence 3 (genes listed for only part of it)
1) Cob(II)yrinate a,c diamide => Adenosyl cobyrinate a,c diamide. 2 ATP + 2 Cob(II)yrinate a,c diamide + [Reduced NADPH---hemoprotein reductase] <=> 2 Triphosphate + 2 Adenosyl cobyrinate a,c diamide + [Oxidized NADPH---hemoprotein reductase] (R12184, EC 2.5.1.17). Catalysed by cob(I)alamin adenosyltransferase: SiH_1703, SiH_1509.
2) Adenosyl cobyrinate a,c diamide => Adenosyl cobyrinate hexaamide. Adenosyl cobyrinate a,c diamide + 4 L-Glutamine + 4 ATP + 4 H2O <=> Adenosyl cobyrinate hexaamide + 4 L-Glutamate + 4 Orthophosphate + 4 ADP (R05225, EC 6.3.5.10). Catalysed by adenosylcobyric acid synthase: SiH_2079.
3) Adenosyl cobyrinate hexaamide => Adenosyl cobinamide. ATP + Adenosyl cobyrinate hexaamide + (R)-1-Aminopropan-2-ol <=> ADP + Orthophosphate + Adenosyl cobinamide (R07302, EC 6.3.1.10). Catalysed by adenosylcobinamide-phosphate synthase: SiH_2077.
4) Adenosyl cobinamide => Adenosyl cobinamide phosphate. Reaction R05221 or R06558. No gene is listed for this step.
Alternative to steps 3-4: Adenosyl cobyrinate hexaamide => Adenosyl cobinamide phosphate. Adenosyl cobyrinate hexaamide + D-1-Aminopropan-2-ol O-phosphate + ATP <=> Adenosyl cobinamide phosphate + ADP + Orthophosphate (R06529, EC 6.3.1.10). Catalysed by adenosylcobinamide-phosphate synthase: SiH_2077.
5) Adenosyl cobinamide phosphate => Adenosine-GDP-cobinamide. Adenosyl cobinamide phosphate + GTP <=> Adenosine-GDP-cobinamide + Diphosphate (R05222, EC 2.7.7.62). Catalysed by adenosylcobinamide-phosphate guanylyltransferase: SiH_2008.
6) New starting compound: Dimethylbenzimidazole => N1-(5-Phospho-alpha-D-ribosyl)-5,6-dimethylbenzimidazole. Reaction R04148. No gene is listed for this step.
7) N1-(5-Phospho-alpha-D-ribosyl)-5,6-dimethylbenzimidazole => alpha-Ribazole. Reaction R04594. No gene is listed for this step.
8) Adenosine-GDP-cobinamide + alpha-Ribazole => Cobamide coenzyme. Cobamide coenzyme + GMP <=> Adenosine-GDP-cobinamide + alpha-Ribazole (R05223, EC 2.7.8.26). Catalysed by adenosylcobinamide-GDP ribazoletransferase: SiH_2078.

Reaction sequence 4 (genes listed for only part of it)
1) Uroporphyrinogen III => Precorrin 2. Reaction R03194 (SiH_0232, SiH_2363), as in step 1 of reaction sequence 1.
2) Precorrin 2 => Precorrin 3A. S-Adenosyl-L-methionine + Precorrin 2 <=> S-Adenosyl-L-homocysteine + Precorrin 3A + H+ (R03948, EC 2.1.1.130). Catalysed by precorrin-2/cobalt-factor-2 C20-methyltransferase: SiH_0110.
3) Precorrin 3A => Precorrin 3B. Reaction R05217. No gene is listed for this step.
4) Precorrin 3B => Precorrin 4. S-Adenosyl-L-methionine + Precorrin 3B <=> S-Adenosyl-L-homocysteine + Precorrin 4 (R05180, EC 2.1.1.131). Catalysed by precorrin-3B C17-methyltransferase / cobalt-factor III methyltransferase: SiH_0113.
5) Precorrin 4 => Precorrin 5. S-Adenosyl-L-methionine + Precorrin 4 <=> S-Adenosyl-L-homocysteine + Precorrin 5 (R05181, EC 2.1.1.133). Catalysed by precorrin-4/cobalt-precorrin-4 C11-methyltransferase: SiH_0109.
6) Precorrin 5 => Precorrin 6X. Reaction R05219. No gene is listed for this step.
7) Precorrin 6X => Precorrin 6Y. Reaction R05150. No gene is listed for this step.
8) Precorrin 6Y => Precorrin 8X. Reaction R05149. No gene is listed for this step.
9) Precorrin 8X <=> Hydrogenobyrinate (R05177, EC 5.4.99.61). Catalysed by precorrin-8X/cobalt-precorrin-8 methylmutase: SiH_0114.
10) Hydrogenobyrinate => Hydrogenobyrinate a,c diamide. Hydrogenobyrinate + 2 L-Glutamine + 2 ATP + 2 H2O <=> Hydrogenobyrinate a,c diamide + 2 Orthophosphate + 2 L-Glutamate + 2 ADP (R05224, EC 6.3.5.9). Catalysed by cobyrinic acid a,c-diamide synthase: SiH_1674.
11) Hydrogenobyrinate a,c diamide => Cob(II)yrinate a,c diamide. Reaction R05227. No gene is listed for this step.

Reaction sequence 5 (genes listed for only part of it)
1) Siroheme => 12,18-Didecarboxysiroheme. Reaction R12000. No gene is listed for this step.
2) 12,18-Didecarboxysiroheme <=> Fe-coproporphyrin III (R12001). Catalysed by Fe-coproporphyrin III synthase: SiH_0566.
3) Fe-coproporphyrin III => Heme. Fe-coproporphyrin III + 2 S-Adenosyl-L-methionine <=> Heme + 2 CO2 + 2 5'-Deoxyadenosine + 2 L-Methionine (R12002, EC 1.3.98.6). Catalysed by AdoMet-dependent heme synthase: SiH_0567.

Further reactions
L-Glutamate => L-Glutamyl-tRNA(Glu). tRNA(Glu) + L-Glutamate + ATP <=> L-Glutamyl-tRNA(Glu) + Diphosphate + AMP (R05578, EC 6.1.1.17). Catalysed by glutamyl-tRNA synthetase: SiH_1977.
Cob(I)yrinate a,c diamide => Adenosyl cobyrinate a,c diamide. Cob(I)yrinate a,c diamide + ATP <=> Adenosyl cobyrinate a,c diamide + Triphosphate (R05220, EC 2.5.1.17). Catalysed by cob(I)alamin adenosyltransferase: SiH_1703, SiH_1509.
Bilirubin beta-diglucuronide => D-Urobilinogen. Bilirubin beta-diglucuronide + 2 H2O + 3 Reduced acceptor <=> D-Urobilinogen + 2 D-Glucuronate + 3 Acceptor (R04979, EC 3.2.1.31). Catalysed by beta-glucuronidase: SiH_2259.
Heme => Heme O. Heme + H2O + trans,trans-Farnesyl diphosphate <=> Heme O + Diphosphate (R07411, EC 2.5.1.141). Catalysed by heme o synthase: SiH_1446.
Adenosyl cobinamide => Adenosyl cobyrinate hexaamide. Adenosyl cobyrinate hexaamide + (R)-1-Aminopropan-2-ol <=> Adenosyl cobinamide + H2O (R05226, EC 3.5.1.90). Catalysed by adenosylcobinamide hydrolase: SiH_0832.
Cob(I)alamin => Cobamide coenzyme. ATP + Cob(I)alamin <=> Triphosphate + Cobamide coenzyme (R01492, EC 2.5.1.17). Catalysed by cob(I)alamin adenosyltransferase: SiH_1703, SiH_1509.
Cobinamide => Adenosyl cobinamide. ATP + Cobinamide <=> Triphosphate + Adenosyl cobinamide (R07268, EC 2.5.1.17). Catalysed by cob(I)alamin adenosyltransferase: SiH_1703, SiH_1509.

This pathway is Porphyrin metabolism - Saccharolobus islandicus HVE10/4.
KEGG pathway sih00860
Class: Metabolism > Metabolism of cofactors and vitamins
